Generated by homology with MetaCyc database (JunGeng/Microbiota-D3): palmitate biosynthesis I (animals and fungi)
Organism: Streptococcus salivarius
7 reactions and 1 gene.

reaction | equation | compartment | EC | gene rule | PMID
(R)3-hydroxydecenoyl-[acp]-[acyl-carrier protein]hydro-lyase (trans-Delta2-decenoyl-[acyl-carrier-protein]-forming);(R)-3-hydroxydecanoyl-[acp] dehydratase;(3R)-3-hydroxydecanoyl-[acyl-carrier protein] dehydratase;3-hydroxydecanoyl-[acp] dehydrase;(3R)-3-hydroxydecanoyl-[acp] dehydratase;3-hydroxydecanoyl-[acyl-carrier-protein] dehydratase | (R)-3-Hydroxydecanoyl-[acyl-carrier protein] => O-(S-2E-decenoylpantetheine-4'-phosphoryl)-L-serine residue + H2O | system | 2.3.1.86, 2.3.1.85, 4.2.1.59 | WP_002885470.1 | -
(3R)-3-hydroxymyristoyl-[acyl-carrier protein] dehydratase;(R)-3-hydroxymyristoyl-[acp] dehydratase;(R)3-hydroxymyristoyl-[acp]-[acyl-carrier protein]hydro-lyase (trans-tetradeca-2-enoyl-[acyl-carrier-protein]-forming) | HMA => (2E)-Tetradecenoyl-[acp] + H2O | system | 2.3.1.86, 2.3.1.85, 4.2.1.59 | WP_002885470.1 | -
3-hydroxyacyl-ACP dehydratase, mitochondrial;(3R)-3-hydroxybutanoyl-[acyl-carrier-protein] dehydrase;(R)-3-hydroxybutanoyl-[acyl-carrier protein] hydro-lyase;(R)-3-hydroxybutanoyl-[acp] dehydratase;(3R)-3-hydroxybutanoyl-[acyl-carrier protein] dehydratase | Beta-3-hydroxybutyryl-ACPs => Crotonyl-ACPs + H2O | system | 2.3.1.86, 2.3.1.85, 4.2.1.59 | WP_002885470.1 | -
(R)3-hydroxyoctanoyl-[acp]-[acyl-carrier protein]hydro-lyase (trans-oct-2-enoyl-[acyl-carrier-protein]-forming);(3R)-3-hydroxyoctanoyl-[acyl-carrier protein] dehydratase;(R)-3-hydroxyoctanoyl-[acp]dehydratase;3-hydroxyoctanoyl-[acp] dehydratase;3-hydroxyoctanoyl-[acyl-carrier-protein] dehydratase | 3-Hydroxy-octanoyl-ACPs => (2E)-Octenoyl-[acp] + H2O | system | 2.3.1.86, 2.3.1.85, 4.2.1.59 | WP_002885470.1 | -
(R)-3-hydroxyhexanoyl-[acp] dehydratase;(3R)-3-hydroxyhexanoyl-[acyl-carrier protein] dehydratase;(R)3-hydroxyhexanoyl-[acp]-[acyl-carrier protein]hydro-lyase (trans-hex-2-enoyl-[acyl-carrier-protein]-forming) | D-3-Hydroxyhexanoyl-[acp] => (2E)-Hexenoyl-[acp] + H2O | system | 2.3.1.86, 2.3.1.85, 4.2.1.59 | WP_002885470.1 | -
(3R)-3-hydroxydodecanoyl dehydratase;(R)-3-hydroxydodecanoyl-[acp] dehydratase;(3R)-3-hydroxydodecanoyl-[acyl-carrier protein] dehydratase;(R)3-hydroxydodecanoyl-[acp]-[acyl-carrier protein]hydro-lyase (trans-dodeca-2-enoyl-[acyl-carrier-protein]-forming) | D-3-Hydroxydodecanoyl-[acp] => (2E)-Dodecenoyl-[acp] + H2O | system | 2.3.1.86, 2.3.1.85, 4.2.1.59 | WP_002885470.1 | -
(R)-3-hydroxypalmitoyl-ACP dehydratase;3-hydroxypalmitoyl-[acp] dehydratase;(3R)-3-hydroxypalmitoyl-[acyl-carrier protein] dehydratase | O-(S-3R-hydroxyhexadecanoylpantetheine-4'-phosphoryl)-L-serine residue => (2E)-Hexadecenoyl-[acp] + H2O | system | 2.3.1.86, 2.3.1.85, 4.2.1.59 | WP_002885470.1 | 4881058